# Cardiolipin Biosynthesis CL(a-13:0/18:2(9Z,11Z)/18:2(9Z,11Z)/24:0) (SMP0702021)

Organism: Rattus norvegicus
Category: Metabolite Pathway / Metabolic
Propagated by homology from SMP0241947

## Summary
Cardiolipin (CL) is an important component of the inner mitochondrial membrane where it constitutes about 20% of the total lipid composition. It is essential for the optimal function of numerous enzymes that are involved in mitochondrial energy metabolism (Wikipedia). Cardiolipin biosynthesis occurs mainly in the mitochondria, but there also exists an alternative synthesis route for CDP-diacylglycerol that takes place in the endoplasmic reticulum. This second route may supplement this pathway. All membrane-localized enzymes are coloured dark green in the image. First, dihydroxyacetone phosphate (or glycerone phosphate) from glycolysis is used by the cytosolic enzyme glycerol-3-phosphate dehydrogenase [NAD(+)] to synthesize sn-glycerol 3-phosphate. Second, the mitochondrial outer membrane enzyme glycerol-3-phosphate acyltransferase esterifies an acyl-group to the sn-1 position of sn-glycerol 3-phosphate to form 1-acyl-sn-glycerol 3-phosphate (lysophosphatidic acid or LPA). Third, the enzyme 1-acyl-sn-glycerol-3-phosphate acyltransferase converts LPA into phosphatidic acid (PA or 1,2-diacyl-sn-glycerol 3-phosphate) by esterifying an acyl-group to the sn-2 position of the glycerol backbone. PA is then transferred to the inner mitochondrial membrane to continue cardiolipin synthesis. Fourth, magnesium-dependent phosphatidate cytidylyltransferase catalyzes the conversion of PA into CDP-diacylglycerol. Fifth, CDP-diacylglycerol--glycerol-3-phosphate 3-phosphatidyltransferase synthesizes phosphatidylglycerophosphate (PGP). Sixth, phosphatidylglycerophosphatase and protein-tyrosine phosphatase dephosphorylates PGP to form phosphatidylglycerol (PG). Last, cardiolipin synthase catalyzes the synthesis of cardiolipin by transferring a phosphatidyl group from a second CDP-diacylglycerol to PG. It requires a divalent metal cation cofactor.

## References
PMID 15057822, PMID 22673903, PMID 15489334, PMID 15632090